One subsystem of Elusimicrobium minutum Pei191 (ModelSEED/ProjectNotebooks), a genome-scale metabolic model of Elusimicrobium minutum Pei191: 12 reactions and 9 genes.
The model file names no subsystems; reactions are grouped by the subsystem or pathway that their identifiers have in BiGG, VMH, KEGG or MetaCyc, so a group may be only a fragment of its pathway.

reaction | equation | compartment | EC | gene rule | PMID
Acetyl-L,L-diaminopimelate aminotransferase | 2-Oxoglutarate + N-acetyl-LL-2,6-diaminopimelate <=> L-2-Acetamido-6-oxopimelate + L-Glutamate | cytosol | 2.6.1.- | GAP | -
Acetyl-CoA:L-2,3,4,5-tetrahydrodipicolinate N2-acetyltransferase | H2O + Acetyl-CoA + tetrahydrodipicolinate <=> CoA + L-2-Acetamido-6-oxopimelate | cytosol | 2.3.1.89 | GAP | -
2-Hydroxybutane-1,2,4-tricarboxylate 2-oxoglutarate-lyase | 2-Oxoglutarate + H2O + Acetyl-CoA => CoA + Homocitrate + H+ | cytosol | 2.3.3.14, 4.1.3.21 | peg_411 | -
N6-Acetyl-LL-2,6-diaminoheptanedioate amidohydrolase | N-acetyl-LL-2,6-diaminopimelate + H2O <=> Acetate + LL-2,6-Diaminopimelate | cytosol | 3.5.1.47 | GAP | -
N-Succinyl-LL-2,6-diaminoheptanedioate amidohydrolase | H2O + N-Succinyl-L-2,6-diaminopimelate <=> LL-2,6-Diaminopimelate + Succinate | cytosol | 3.5.1.18 | peg_239 | -
LL-2,6-Diaminoheptanedioate 2-epimerase | LL-2,6-Diaminopimelate <=> meso-2,6-Diaminopimelate | cytosol | 5.1.1.7 | peg_1059 | -
meso-2,6-Diaminoheptanedioate carboxy-lyase | meso-2,6-Diaminopimelate + H+ => CO2 + L-Lysine | cytosol | 4.1.1.20 | peg_722 | -
meso-2,6-diaminoheptanedioate:NADP+ oxidoreductase (deaminating) | H2O + meso-2,6-Diaminopimelate + NADP <=> NADPH + H+ + NH3 + L-2-Amino-6-oxopimelate | cytosol | 1.4.1.16 | peg_1098 | -
rxn03012 | L-2-Amino-6-oxopimelate => H2O + H+ + tetrahydrodipicolinate | cytosol | 3.5.99.- | none (spontaneous) | -
2,3,4,5-Tetrahydrodipicolinate:NADP+ oxidoreductase | tetrahydrodipicolinate + NADP <=> NADPH + H+ + Dihydrodipicolinate | cytosol | 1.3.1.26 | peg_38 | -
UDP-N-acetylmuramoyl-L-alanyl-D-glutamate:meso-2,6- | ATP + meso-2,6-Diaminopimelate + UDP-N-acetylmuramoyl-L-alanyl-D-glutamate => UDP-N-acetylmuramoyl-L-alanyl-D-gamma-glutamyl-meso-2-6-diaminopimelate + ADP + Phosphate + H+ | cytosol | 6.3.2.13 | peg_1571 | -
UDP-N-acetylmuramoyl-L-alanyl-D-glutamyl-meso-2,6- | UDP-N-acetylmuramoyl-L-alanyl-D-gamma-glutamyl-meso-2-6-diaminopimelate + Ala-Ala + ATP => UDP-N-acetylmuramoyl-L-alanyl-D-glutamyl-6-carboxy-L-lysyl-D-alanyl- D-alanine + ADP + Phosphate + H+ | cytosol | 6.3.2.10, 6.3.2.15 | peg_1309 | -

Subsystem: Lysine biosynthesis